AGORA 1.03 Enterococcus casseliflavus ATCC 12755: Galactose metabolism
Organism: Enterococcus casseliflavus ATCC 12755
11 reactions and 19 genes.

reaction | equation | compartment | EC | gene rule | PMID
6PGALSZ: 6-phospho-beta-galactosidase | Water + Lactose 6-phosphate <-> 6-Phospho-D-galactose + D-glucose | cytosol | - | - | -
GAL6PI: galactose-6-phosphate isomerase | 6-Phospho-D-galactose <-> D-Tagatose 6-phosphate | cytosol | - | g.3600.peg.2674 or g.3600.peg.2329 or g.3600.peg.853 | -
GLTPD: Galactitol-1-phosphate dehydrogenase | Galactitol 1-phosphate + Nicotinamide adenine dinucleotide <-> proton + Nicotinamide adenine dinucleotide - reduced + D-Tagatose 6-phosphate | cytosol | 1.1.1.251, 1.1.1. | (g.3600.peg.1561 or g.3600.peg.1132) or (g.3600.peg.1132 or g.3600.peg.1561) | -
6PGALSZ2i: 6-phospho-beta-galactosidase | Water + Lactose 6-phosphate -> 6-Phospho-D-galactose + beta D-glucose | cytosol | - | g.3600.peg.2483 | -
LACZ: b-galactosidase | Water + Lactose -> D-Galactose + D-glucose | cytosol | 3.2.1.108, 3.2.1.23 | (g.3600.peg.2298 or g.3600.peg.1981 or g.3600.peg.611 or g.3600.peg.3395 or g.3600.peg.759 or g.3600.peg.1418 or g.3600.peg.3135) or (g.3600.peg.1981 or g.3600.peg.2298 or g.3600.peg.611 or g.3600.peg.3395 or g.3600.peg.1418 or g.3600.peg.759 or g.3600.peg.3135) | -
GALK: Galactokinase | ATP + D-Galactose -> ADP + (2R,3R,4S,5R,6R)-3,4,5-trihydroxy-6-(hydroxymethyl)oxan-2-yl phosphate + proton | cytosol | - | g.3600.peg.1006 | -
GALT: Galactose-1-Phosphate Uridylyltransferase | (2R,3R,4S,5R,6R)-3,4,5-trihydroxy-6-(hydroxymethyl)oxan-2-yl phosphate + proton + UTP <-> Diphosphate + UDP-D-galactose(2-) | cytosol | 2.7.7.10, 2.7.7.64 | g.3600.peg.1247 | -
UDPG4E: UDPglucose 4-Epimerase | UDPglucose <-> UDP-D-galactose(2-) | cytosol | 5.1.3.2 | g.3600.peg.1259 | -
UGLT: UDPglucose-Hexose-1-Phosphate Uridylyltransferase | (2R,3R,4S,5R,6R)-3,4,5-trihydroxy-6-(hydroxymethyl)oxan-2-yl phosphate + UDPglucose <-> D-Glucose 1-phosphate + UDP-D-galactose(2-) | cytosol | 2.7.7.12 | - | -
GALU: UTP-Glucose-1-Phosphate Uridylyltransferase | D-Glucose 1-phosphate + proton + UTP <-> Diphosphate + UDPglucose | cytosol | - | g.3600.peg.3218 | -
TGBPA: Tagatose-bisphosphate aldolase | D-Tagatose 1,6-biphosphate <-> Dihydroxyacetone phosphate + Glyceraldehyde 3-phosphate | cytosol | 4.1.2.40 | g.3600.peg.2277 or g.3600.peg.1161 | -